A KEGG organism pathway
Organism: Kangiella sediminilitoris (Prokaryotes > Bacteria > other Gammaproteobacteria > Kangiella)
The steps and any description are KEGG's general ones. This genome's genes are matched to them by orthology.

Reaction sequence 1:
1) Oxaloacetate + Acetyl-CoA => Citrate. Citrate + CoA <=> Acetyl-CoA + H2O + Oxaloacetate (R00351, EC 2.3.3.1, 2.3.3.5). Catalysed by citrate synthase: KS2013_941; 2-methylcitrate synthase: KS2013_864.
2) Citrate => Isocitrate. Citrate <=> cis-Aconitate + H2O (R01325, EC 4.2.1.3). Catalysed by aconitate hydratase 2 / 2-methylisocitrate dehydratase: KS2013_1302; aconitate hydratase A / 2-methylisocitrate dehydratase: KS2013_405. Then: Isocitrate <=> cis-Aconitate + H2O (R01900, EC 4.2.1.3). Catalysed by aconitate hydratase 2 / 2-methylisocitrate dehydratase: KS2013_1302; aconitate hydratase A / 2-methylisocitrate dehydratase: KS2013_405. Alternatively: Citrate <=> Isocitrate (R01324, EC 4.2.1.3). Catalysed by aconitate hydratase 2 / 2-methylisocitrate dehydratase: KS2013_1302; aconitate hydratase A / 2-methylisocitrate dehydratase: KS2013_405.
3) Isocitrate => 2-Oxoglutarate. Isocitrate + NADP+ <=> Oxalosuccinate + NADPH + H+ (R01899, EC 1.1.1.42). Catalysed by isocitrate dehydrogenase: KS2013_1255. Then: Oxalosuccinate <=> 2-Oxoglutarate + CO2 (R00268, EC 1.1.1.42). Catalysed by isocitrate dehydrogenase: KS2013_1255. Alternatively: Isocitrate + NADP+ <=> 2-Oxoglutarate + CO2 + NADPH + H+ (R00267, EC 1.1.1.42). Catalysed by isocitrate dehydrogenase: KS2013_1255.

Reaction sequence 2:
1) L-Glutamate => N-Acetyl-L-glutamate. Acetyl-CoA + L-Glutamate <=> CoA + N-Acetyl-L-glutamate (R00259, EC 2.3.1.1). Catalysed by bifunctional N-acetylglutamate synthase/kinase: KS2013_1898.
2) N-Acetyl-L-glutamate => N-Acetyl-L-glutamate 5-phosphate. ATP + N-Acetyl-L-glutamate <=> ADP + N-Acetyl-L-glutamate 5-phosphate (R02649, EC 2.7.2.8). Catalysed by bifunctional N-acetylglutamate synthase/kinase: KS2013_1898.
3) N-Acetyl-L-glutamate 5-phosphate => N-Acetyl-L-glutamate 5-semialdehyde. N-Acetyl-L-glutamate 5-semialdehyde + Orthophosphate + NADP+ <=> N-Acetyl-L-glutamate 5-phosphate + NADPH + H+ (R03443, EC 1.2.1.38). Catalysed by N-acetyl-gamma-glutamyl-phosphate reductase: KS2013_1897.
4) N-Acetyl-L-glutamate 5-semialdehyde => N-Acetylornithine. N-Acetylornithine + 2-Oxoglutarate <=> N-Acetyl-L-glutamate 5-semialdehyde + L-Glutamate (R02283, EC 2.6.1.11). Catalysed by acetylornithine/N-succinyldiaminopimelate aminotransferase: KS2013_670.
5) N-Acetylornithine => L-Ornithine. N-Acetylornithine + H2O <=> Acetate + L-Ornithine (R00669, EC 3.5.1.16). Catalysed by acetylornithine deacetylase: KS2013_1899.

Reaction sequence 3:
1) 3-Methyl-2-oxobutanoic acid + Acetyl-CoA => alpha-Isopropylmalate. alpha-Isopropylmalate + CoA <=> Acetyl-CoA + 3-Methyl-2-oxobutanoic acid + H2O (R01213, EC 2.3.3.13). Catalysed by 2-isopropylmalate synthase: KS2013_682.
2) alpha-Isopropylmalate => (2R,3S)-3-Isopropylmalate. alpha-Isopropylmalate <=> 2-Isopropylmaleate + H2O (R03968, EC 4.2.1.33). Catalysed by 3-isopropylmalate/(R)-2-methylmalate dehydratase large subunit: KS2013_839; 3-isopropylmalate/(R)-2-methylmalate dehydratase small subunit: KS2013_840. Then: (2R,3S)-3-Isopropylmalate <=> 2-Isopropylmaleate + H2O (R04001, EC 4.2.1.33). Catalysed by 3-isopropylmalate/(R)-2-methylmalate dehydratase large subunit: KS2013_839; 3-isopropylmalate/(R)-2-methylmalate dehydratase small subunit: KS2013_840.
3) (2R,3S)-3-Isopropylmalate => 4-Methyl-2-oxopentanoate. (2R,3S)-3-Isopropylmalate + NAD+ <=> (2S)-2-Isopropyl-3-oxosuccinate + NADH + H+ (R04426, EC 1.1.1.85). Catalysed by 3-isopropylmalate dehydrogenase: KS2013_842. Then: 4-Methyl-2-oxopentanoate + CO2 <=> (2S)-2-Isopropyl-3-oxosuccinate (R01652). Non-enzymatic.

Reaction sequence 4 (genes listed for only part of it):
1) Pyruvate => (R)-2-Methylmalate. Reaction R07399. No gene is listed for this step.
2) (R)-2-Methylmalate => 2-Methylmaleate. (R)-2-Methylmalate <=> 2-Methylmaleate + H2O (R03896, EC 4.2.1.35). Catalysed by 3-isopropylmalate/(R)-2-methylmalate dehydratase large subunit: KS2013_839; 3-isopropylmalate/(R)-2-methylmalate dehydratase small subunit: KS2013_840.
3) 2-Methylmaleate => D-erythro-3-Methylmalate. 2-Methylmaleate + H2O <=> D-erythro-3-Methylmalate (R03898, EC 4.2.1.35). Catalysed by 3-isopropylmalate/(R)-2-methylmalate dehydratase large subunit: KS2013_839; 3-isopropylmalate/(R)-2-methylmalate dehydratase small subunit: KS2013_840.
4) D-erythro-3-Methylmalate => 2-Oxobutanoate. 2-Oxobutanoate + CO2 + NADH + H+ <=> D-erythro-3-Methylmalate + NAD+ (R00994, EC 1.1.1.85). Catalysed by 3-isopropylmalate dehydrogenase: KS2013_842.

Further reactions:
- L-Aspartate => 4-Phospho-L-aspartate. ATP + L-Aspartate <=> ADP + 4-Phospho-L-aspartate (R00480, EC 2.7.2.4). Catalysed by aspartate kinase: KS2013_445.
- 4-Phospho-L-aspartate => L-Aspartate 4-semialdehyde. L-Aspartate 4-semialdehyde + Orthophosphate + NADP+ <=> 4-Phospho-L-aspartate + NADPH + H+ (R02291, EC 1.2.1.11). Catalysed by aspartate-semialdehyde dehydrogenase: KS2013_1005.
- Links 2-Oxoglutarate + L-Phenylalanine and L-Glutamate + Phenylpyruvate. L-Phenylalanine + 2-Oxoglutarate <=> Phenylpyruvate + L-Glutamate (R00694, EC 2.6.1.1). Catalysed by aspartate aminotransferase: KS2013_1467.
- Links 2-Oxoglutarate + L-Tyrosine and L-Glutamate + 3-(4-Hydroxyphenyl)pyruvate. L-Tyrosine + 2-Oxoglutarate <=> 3-(4-Hydroxyphenyl)pyruvate + L-Glutamate (R00734, EC 2.6.1.1). Catalysed by aspartate aminotransferase: KS2013_1467.
- 2-Oxoglutarate => Succinyl-CoA. 2-Oxoglutarate + CoA + NAD+ <=> Succinyl-CoA + CO2 + NADH + H+ (R08549, EC 1.2.1.105). Catalysed by 2-oxoglutarate dehydrogenase E1 component: KS2013_946; dihydrolipoyl dehydrogenase: KS2013_1732; 2-oxoglutarate dehydrogenase E2 component (dihydrolipoamide succinyltransferase): KS2013_947.
- 2-Oxoadipate => Glutaryl-CoA. 2-Oxoadipate + CoA + NAD+ <=> Glutaryl-CoA + CO2 + NADH + H+ (R01933, EC 1.2.1.-). Catalysed by dihydrolipoyl dehydrogenase: KS2013_1732; 2-oxoglutarate dehydrogenase E2 component (dihydrolipoamide succinyltransferase): KS2013_947.
- Pyruvate => Acetyl-CoA. Pyruvate + CoA + NAD+ <=> Acetyl-CoA + CO2 + NADH + H+ (R00209, EC 1.2.1.104). Catalysed by pyruvate dehydrogenase E1 component: KS2013_1734; dihydrolipoyl dehydrogenase: KS2013_1732; pyruvate dehydrogenase E2 component (dihydrolipoyllysine-residue acetyltransferase): KS2013_1733.
- 3-Methyl-2-oxobutanoic acid => 2-Methylpropanoyl-CoA. 3-Methyl-2-oxobutanoic acid + CoA + NAD+ <=> 2-Methylpropanoyl-CoA + CO2 + NADH + H+ (R01210, EC 1.2.1.25). Catalysed by 2-oxoisovalerate dehydrogenase E1 component subunit alpha: KS2013_996; 2-oxoisovalerate dehydrogenase E1 component subunit beta: KS2013_995; dihydrolipoyl dehydrogenase: KS2013_1732; 2-oxoisovalerate dehydrogenase E2 component (dihydrolipoyl transacylase): KS2013_994; 2-oxoisovalerate dehydrogenase E1 component: KS2013_719.
- (S)-3-Methyl-2-oxopentanoic acid => (S)-2-Methylbutanoyl-CoA. (S)-3-Methyl-2-oxopentanoic acid + CoA + NAD+ <=> (S)-2-Methylbutanoyl-CoA + CO2 + NADH + H+ (R03171, EC 1.2.1.25). Catalysed by 2-oxoisovalerate dehydrogenase E1 component subunit alpha: KS2013_996; 2-oxoisovalerate dehydrogenase E1 component subunit beta: KS2013_995; dihydrolipoyl dehydrogenase: KS2013_1732; 2-oxoisovalerate dehydrogenase E2 component (dihydrolipoyl transacylase): KS2013_994; 2-oxoisovalerate dehydrogenase E1 component: KS2013_719.
- Oxaloacetate <=> L-Aspartate. L-Aspartate + 2-Oxoglutarate <=> Oxaloacetate + L-Glutamate (R00355, EC 2.6.1.1). Catalysed by aspartate aminotransferase: KS2013_1467.
- alpha-Isopropylmalate => (2R,3S)-3-Isopropylmalate. (2R,3S)-3-Isopropylmalate <=> alpha-Isopropylmalate (R10170, EC 4.2.1.33). Catalysed by 3-isopropylmalate/(R)-2-methylmalate dehydratase large subunit: KS2013_839; 3-isopropylmalate/(R)-2-methylmalate dehydratase small subunit: KS2013_840.
- (2R,3S)-3-Isopropylmalate => 4-Methyl-2-oxopentanoate. (2R,3S)-3-Isopropylmalate + NAD+ <=> 4-Methyl-2-oxopentanoate + CO2 + NADH + H+ (R10052, EC 1.1.1.85). Catalysed by 3-isopropylmalate dehydrogenase: KS2013_842.
- 4-Methyl-2-oxopentanoate => 3-Methylbutanoyl-CoA. 4-Methyl-2-oxopentanoate + CoA + NAD+ <=> 3-Methylbutanoyl-CoA + CO2 + NADH + H+ (R01651, EC 1.2.1.25). Catalysed by 2-oxoisovalerate dehydrogenase E1 component subunit alpha: KS2013_996; 2-oxoisovalerate dehydrogenase E1 component subunit beta: KS2013_995; dihydrolipoyl dehydrogenase: KS2013_1732; 2-oxoisovalerate dehydrogenase E2 component (dihydrolipoyl transacylase): KS2013_994; 2-oxoisovalerate dehydrogenase E1 component: KS2013_719.
- 2-(2'-Methylthio)ethylmalic acid <=> 3-(2'-Methylthio)ethylmalic acid (R08620, EC 4.2.1.170). Catalysed by 3-isopropylmalate/(R)-2-methylmalate dehydratase large subunit: KS2013_839.
- 2-(3'-Methylthio)propylmalic acid <=> 3-(3'-Methylthio)propylmalic acid (R08624, EC 4.2.1.170). Catalysed by 3-isopropylmalate/(R)-2-methylmalate dehydratase large subunit: KS2013_839.
- 2-(4'-Methylthio)butylmalic acid <=> 3-(4'-Methylthio)butylmalic acid (R08628, EC 4.2.1.170). Catalysed by 3-isopropylmalate/(R)-2-methylmalate dehydratase large subunit: KS2013_839.
- 2-(5'-Methylthio)pentylmalic acid <=> 3-(5'-Methylthio)pentylmalic acid (R08634, EC 4.2.1.170). Catalysed by 3-isopropylmalate/(R)-2-methylmalate dehydratase large subunit: KS2013_839.
- 2-(6'-Methylthio)hexylmalic acid <=> 3-(6'-Methylthio)hexylmalic acid (R08641, EC 4.2.1.170). Catalysed by 3-isopropylmalate/(R)-2-methylmalate dehydratase large subunit: KS2013_839.
- 2-(7'-Methylthio)heptylmalic acid <=> 3-(7'-Methylthio)heptylmalic acid (R08645, EC 4.2.1.170). Catalysed by 3-isopropylmalate/(R)-2-methylmalate dehydratase large subunit: KS2013_839.

The pathway described above: 2-Oxocarboxylic acid metabolism - Kangiella sediminilitoris
KEGG pathway ksd01210
Class: Pathway map

Modules complete in this genome:
- Ornithine biosynthesis, glutamate => ornithine (M00028)
- Citrate cycle, first carbon oxidation, oxaloacetate => 2-oxoglutarate (M00010)
- Citrate cycle, second carbon oxidation, 2-oxoglutarate => oxaloacetate (M00011)
- Leucine biosynthesis, 2-oxoisovalerate => 2-oxoisocaproate (M00432)
- Pyruvate oxidation, pyruvate => acetyl-CoA (M00307)
